One subsystem of KBase model GCF_000175575.2, a genome-scale metabolic model of Acidithiobacillus caldus ATCC 51756: 17 reactions and 21 genes.
The model file names no subsystems; reactions are grouped by the subsystem or pathway that their identifiers have in BiGG, VMH, KEGG or MetaCyc, so a group may be only a fragment of its pathway.

reaction | equation | compartment | EC | gene rule | PMID
ATP:L-aspartate 4-phosphotransferase | ATP + L-Aspartate ⇌ ADP + 4-Phospho-L-aspartate | cytosol | 2.7.2.4 | ACAty_RS11450 | -
L-Aspartate-4-semialdehyde:NADP+ oxidoreductase (phosphorylating) | NADPH + H+ + 4-Phospho-L-aspartate → NADP + Phosphate + L-Aspartate4-semialdehyde | cytosol | 1.2.1.11 | ACAty_RS10030 | -
L-Homoserine:NAD+ oxidoreductase | NAD + L-Homoserine ⇌ NADH + H+ + L-Aspartate4-semialdehyde | cytosol | 1.1.1.3 | ACAty_RS01720 | -
L-Homoserine:NADP+ oxidoreductase | NADP + L-Homoserine ⇌ NADPH + H+ + L-Aspartate4-semialdehyde | cytosol | 1.1.1.3 | ACAty_RS01720 | -
Sarcosine:oxygen oxidoreductase (demethylating) | H2O + O2 + Sarcosine → H2O2 + Glycine + Formaldehyde | cytosol | 1.5.3.1 | ACAty_RS14445 and ACAty_RS14455 | -
5,10-Methylenetetrahydrofolate:glycine hydroxymethyltransferase | H2O + Glycine + 5-10-Methylenetetrahydrofolate ⇌ L-Serine + Tetrahydrofolate | cytosol | 2.1.2.1 | ACAty_RS02950 | -
L-serine hydro-lyase [adding 1-C-(indol-3-yl)glycerol 3-phosphate; L-tryptophan and glyceraldehyde-3-phosphate-forming] | L-Serine + Indoleglycerol phosphate → H2O + L-Tryptophan + Glyceraldehyde3-phosphate | cytosol | 4.2.1.20 | ACAty_RS10010 and ACAty_RS10005 | -
S-aminomethyldihydrolipoylprotein:(6S)-tetrahydrofolate aminomethyltransferase (ammonia-forming) | Tetrahydrofolate + S-Aminomethyldihydrolipoylprotein → NH3 + 5-10-Methylenetetrahydrofolate + Dihydrolipolprotein | cytosol | 2.1.2.10 | ACAty_RS04440 and ACAty_RS04445 | -
dihydrolipoylprotein:NAD+ oxidoreductase | NAD + Dihydrolipolprotein ⇌ NADH + H+ + Lipoylprotein | cytosol | 1.8.1.4 | ACAty_RS04890 or ACAty_RS04445 or (ACAty_RS04450 and ACAty_RS04455 and ACAty_RS04445) | -
glycine:lipoylprotein oxidoreductase (decarboxylating and acceptor-aminomethylating) | Glycine + H+ + Lipoylprotein → CO2 + S-Aminomethyldihydrolipoylprotein | cytosol | 1.4.4.2 | ACAty_RS04455 or ACAty_RS04450 | -
glycine:oxygen oxidoreductase (deaminating) | H2O + O2 + Glycine → NH3 + H2O2 + Glyoxalate | cytosol | 1.4.3.19, 1.4.3.2, 1.4.3.3 | ACAty_RS05240 | -
ATP:L-homoserine O-phosphotransferase | ATP + L-Homoserine ⇌ ADP + H+ + O-Phospho-L-homoserine | cytosol | 2.7.1.39 | ACAty_RS12750 | -
O-phospho-L-homoserine phosphate-lyase (adding water;L-threonine-forming) | H2O + O-Phospho-L-homoserine → Phosphate + L-Threonine | cytosol | 4.2.3.1, 4.2.99.2 | ACAty_RS01725 | -
L-threonine ammonia-lyase (2-oxobutanoate-forming) | L-Threonine → NH3 + 2-Oxobutyrate | cytosol | 4.3.1.19 | ACAty_RS05345 | -
O-phospho-L-serine phosphohydrolase | H2O + phosphoserine → Phosphate + L-Serine | cytosol | 3.1.3.3 | ACAty_RS04505 and ACAty_RS07155 and ACAty_RS11645 | -
3-Phosphoserine:2-oxoglutarate aminotransferase | 2-Oxoglutarate + phosphoserine ⇌ L-Glutamate + 3-Phosphonooxypyruvate | cytosol | 2.6.1.52 | ACAty_RS05715 | -
3-Phospho-D-glycerate:NAD+ 2-oxidoreductase | NAD + 3-Phosphoglycerate → NADH + H+ + 3-Phosphonooxypyruvate | cytosol | 1.1.1.95 | - | -

Genes: ACAty_RS04890, ACAty_RS04445, ACAty_RS04450, ACAty_RS04455, ACAty_RS11450, ACAty_RS02950, ACAty_RS05240, ACAty_RS14445, ACAty_RS14455, ACAty_RS01720, ACAty_RS10030, ACAty_RS05345, ACAty_RS12750, ACAty_RS04505, ACAty_RS07155, ACAty_RS11645, ACAty_RS01725, ACAty_RS04440, ACAty_RS10010, ACAty_RS10005, ACAty_RS05715

Subsystem: Glycine, serine and threonine metabolism